Gut microbiome atlas model msp_0506: One carbon pool by folate
Organism: Dorea formicigenerans (metagenomic species pangenome msp_0506)
17 reactions.
The model file names no subsystems; reactions are grouped by the subsystem or pathway that their identifiers have in BiGG, VMH, KEGG or MetaCyc, so a group may be only a fragment of its pathway.

1. 5,6,7,8-Tetrahydrofolate:NAD+ oxidoreductase (rxn00684), EC 1.5.1.3
   NADH + H+ + Dihydrofolate => NAD + Tetrahydrofolate  (cytosol)

2. Formate:tetrahydrofolate ligase (ADP-forming) (rxn00690), EC 3.5.4.9, 6.3.4.3
   ATP + Formate + Tetrahydrofolate => ADP + Phosphate + 10-Formyltetrahydrofolate  (cytosol)

3. 5,10-Methenyltetrahydrofolate 5-hydrolase(decyclizing) (rxn01211), EC 3.5.4.9, 6.3.4.3
   H2O + 5-10-Methenyltetrahydrofolate <=> H+ + 10-Formyltetrahydrofolate  (cytosol)

4. 10-Formyltetrahydrofolate:L-methionyl-tRNA N-formyltransferase (rxn06538), EC 2.1.2.9
   10-Formyltetrahydrofolate + L-Methionyl-tRNA => H+ + Tetrahydrofolate + N-Formylmethionyl-tRNA  (cytosol)

5. dihydrofolate reductase (rxn12649), EC 1.5.1.3
   2 NADP + Tetrahydrofolate => 2 NADPH + 2 H+ + Folate  (cytosol)

6. 5,6,7,8-Tetrahydrofolate:NAD+ oxidoreductase (rxn14120), EC 1.5.1.3
   2 NAD + Tetrahydrofolate <=> 2 NADH + 2 H+ + Folate  (cytosol)

7. 5,6,7,8-Tetrahydrofolate:NADP+ oxidoreductase (rxn00686), EC 1.5.1.3
   NADPH + H+ + Dihydrofolate => NADP + Tetrahydrofolate  (cytosol)

8. 5,10-methylenetetrahydrofolate:NADP+ oxidoreductase (rxn00907), EC 1.5.1.5
   NADP + 5-10-Methylenetetrahydrofolate <=> NADPH + 5-10-Methenyltetrahydrofolate  (cytosol)

9. S-Aminomethyldihydrolipoylprotein:(6S)-tetrahydrofolate (rxn01652), EC 2.1.2.10
   H2O + 5-10-Methenyltetrahydrofolate <=> H+ + 5-Formyltetrahydrofolate  (cytosol)

10. 5-Formyltetrahydrofolate cyclo-ligase (ADP-forming) (rxn01653), EC 6.3.3.2
   ATP + 5-Formyltetrahydrofolate => ADP + Phosphate + 5-10-Methenyltetrahydrofolate  (cytosol)

11. rxn03005, EC 2.1.2.2
   H2O + 5-10-Methenyltetrahydrofolate + GAR => 2 H+ + Tetrahydrofolate + N-Formyl-GAR  (cytosol)

12. 5-Formyltetrahydrofolate:L-glutamate N-formiminotransferase (rxn02283), EC 2.1.2.5
   L-Glutamate + 5-Formyltetrahydrofolate => H+ + Tetrahydrofolate + N-Formyl-L-glutamate  (cytosol)

13. 5-methyltetrahydrofolate:NADP+ oxidoreductase (rxn00910), EC 1.5.1.20, 1.7.99.5
   NADPH + H+ + 5-10-Methylenetetrahydrofolate => NADP + 5-Methyltetrahydrofolate  (cytosol)

14. Dihydrofolate:NAD+ oxidoreductase (rxn01601), EC 1.5.1.3
   NAD + Dihydrofolate => NADH + H+ + Folate  (cytosol)

15. Dihydrofolate:NADP+ oxidoreductase (rxn01602), EC 1.5.1.3
   NADP + Dihydrofolate => NADPH + H+ + Folate  (cytosol)

16. 5-Formiminotetrahydrofolate ammonia-lyase (cyclizing) (rxn01654), EC 4.3.1.4
   2 H+ + 5-Formiminotetrahydrofolate => NH3 + 5-10-Methenyltetrahydrofolate  (cytosol)

17. 5-methyltetrahydrofolate:NAD+ oxidoreductase (rxn04954), EC 1.5.1.20
   NADH + H+ + 5-10-Methylenetetrahydrofolate => NAD + 5-Methyltetrahydrofolate  (cytosol)